Pantothenate and CoA biosynthesis in Bifidobacteriaceae bacterium NR002
Subsystem of 2676754.3 (emmamglass/bacterialvaginosis_interactions), a genome-scale metabolic model of Bifidobacteriaceae bacterium NR002. It holds 11 reactions and 6 genes.
The model file names no subsystems; reactions are grouped by the subsystem or pathway that their identifiers have in BiGG, VMH, KEGG or MetaCyc, so a group may be only a fragment of its pathway.
Identifiers like gva:HMPREF0424_1043 are KEGG genes, often of other species, which seem to stand in for this genome's matching genes.

1. Acetolactate Synthase (rxn33164_c), EC 2.2.1.6
   2 Pyruvate + H+ => ALCTT + CO2  (cytosol)
   Genes: gva:HMPREF0424_1043

2. ATP:pantothenate 4'-phosphotransferase (rxn02128_c), EC 2.7.1.33, 2.7.1.34
   Pantetheine + ATP <=> Phosphopantetheine + ADP + H+  (cytosol)
   Genes: gva:HMPREF0424_1063

3. Pantetheine-Phosphate Adenylyltransferase (rxn32643_c), EC 2.7.7.3
   ATP + Phosphopantetheine => PPi + Dephospho-CoA  (cytosol)
   Genes: gva:HMPREF0424_0332

4. Dephospho-Coa Kinase (rxn33067_c), EC 2.7.1.24
   Dephospho-CoA + ATP => ADP + CoA + H+  (cytosol)
   Genes: gva:HMPREF0424_0605

5. ATP:pantothenate 4'-phosphotransferase (rxn03047_c), EC 2.7.1.33
   N-Pantothenoylcysteine + ATP <=> (R)-4'-Phosphopantothenoyl-L-cysteine + ADP + H+  (cytosol)
   Genes: gva:HMPREF0424_1063

6. CoA:apo-[acyl-carrier-protein] pantetheinephosphotransferase (rxn06023_c), EC 2.7.8.-, 2.7.8.7
   apo-ACP + CoA <=> Adenosine 3-5-bisphosphate + ACP  (cytosol)
   Genes: gva:HMPREF0424_1194

7. 5,10-Methylenetetrahydrofolate:3-Methyl-2-Oxobutanoate Hydroxymethyltransferase (rxn00912_c), EC 2.1.2.11
   H2O + 3-Methyl-2-oxobutanoate + 5-10-Methylenetetrahydrofolate <=> Tetrahydrofolate + 2-Dehydropantoate  (cytosol)

8. (R)-Pantoate:NADP+ 2-oxidoreductase (rxn37906_c), EC 1.1.1.169
   Pantoate + NADP <=> 2-Dehydropantoate + NADPH + H+  (cytosol)
   Genes: gva:HMPREF0424_1333

9. (R)-pantetheine amidohydrolase (rxn02130_c), EC 3.5.1.92
   H2O + Pantetheine <=> PAN + Cysteamine  (cytosol)

10. ATP:pantothenate 4'-phosphotransferase (rxn12510_c), EC 2.7.1.33
   PAN + ATP <=> 4-phosphopantothenate + ADP + H+  (cytosol)
   Genes: gva:HMPREF0424_1063

11. Pantothenate amidohydrolase (rxn01792_c), EC 3.5.1.22
   H2O + PAN <=> beta-Alanine + Pantoate  (cytosol)

Genes: gva:HMPREF0424_1043, gva:HMPREF0424_1063, gva:HMPREF0424_1333, gva:HMPREF0424_0605, gva:HMPREF0424_1194, gva:HMPREF0424_0332